Pathway: Carbon metabolism - Cephus cinctus (wheat stem sawfly)
KEGG pathway ccin01200
Organism: Cephus cinctus (wheat stem sawfly) (Eukaryotes > Animals > Insects > Hymenoptera)
Projected from a reference pathway through KEGG orthologs, so not all of it need apply to this organism.
Class: Pathway map

Pentose phosphate pathway (Pentose phosphate cycle) (module M00004, complete in this genome):
(1) beta-D-Glucose 6-phosphate => D-Glucono-1,5-lactone 6-phosphate. beta-D-Glucose 6-phosphate + NADP+ <=> D-Glucono-1,5-lactone 6-phosphate + NADPH + H+ (R02736, EC 1.1.1.363, 1.1.1.49). Catalysed by glucose-6-phosphate 1-dehydrogenase: Zw (107267367). Alternatively: beta-D-Glucose 6-phosphate + NAD+ <=> D-Glucono-1,5-lactone 6-phosphate + NADH + H+ (R10907, EC 1.1.1.363). Catalysed by glucose-6-phosphate 1-dehydrogenase: Zw.
(2) D-Glucono-1,5-lactone 6-phosphate => 6-Phospho-D-gluconate. D-Glucono-1,5-lactone 6-phosphate + H2O <=> 6-Phospho-D-gluconate (R02035, EC 3.1.1.31). Catalysed by 6-phosphogluconolactonase: Pgls (107263390).
(3) 6-Phospho-D-gluconate => D-Ribulose 5-phosphate. 6-Phospho-D-gluconate + NADP+ <=> D-Ribulose 5-phosphate + CO2 + NADPH + H+ (R01528, EC 1.1.1.44). Catalysed by 6-phosphogluconate dehydrogenase: Pgd (107270069). Alternatively: 6-Phospho-D-gluconate + NAD+ <=> D-Ribulose 5-phosphate + CO2 + NADH + H+ (R10221, EC 1.1.1.343). Catalysed by 6-phosphogluconate dehydrogenase: Pgd.
(4) D-Ribulose 5-phosphate <=> D-Xylulose 5-phosphate (R01529, EC 5.1.3.1). Catalysed by ribulose-phosphate 3-epimerase: Rpe (107264537).
(5) From the product of step 3: D-Ribulose 5-phosphate <=> D-Ribose 5-phosphate. D-Ribose 5-phosphate <=> D-Ribulose 5-phosphate (R01056, EC 5.3.1.6). Catalysed by ribose 5-phosphate isomerase A: Rpi (107271463).
(6) D-Ribose 5-phosphate + D-Xylulose 5-phosphate <=> Sedoheptulose 7-phosphate + D-Glyceraldehyde 3-phosphate. Sedoheptulose 7-phosphate + D-Glyceraldehyde 3-phosphate <=> D-Ribose 5-phosphate + D-Xylulose 5-phosphate (R01641, EC 2.2.1.1). Catalysed by transketolase: 107269826.
(7) Sedoheptulose 7-phosphate + D-Glyceraldehyde 3-phosphate <=> D-Erythrose 4-phosphate + D-Fructose 6-phosphate (R08575, EC 2.2.1.2). Catalysed by transaldolase: Taldo (107274473).
(8) D-Erythrose 4-phosphate + D-Xylulose 5-phosphate <=> D-Fructose 6-phosphate + D-Glyceraldehyde 3-phosphate. D-Fructose 6-phosphate + D-Glyceraldehyde 3-phosphate <=> D-Erythrose 4-phosphate + D-Xylulose 5-phosphate (R01067, EC 2.2.1.1). Catalysed by transketolase: 107269826.
(9) D-Fructose 6-phosphate <=> alpha-D-Glucose 6-phosphate. alpha-D-Glucose 6-phosphate <=> D-Fructose 6-phosphate (R13199, EC 5.3.1.9). Catalysed by glucose-6-phosphate isomerase: Pgi (107270682).
(10) alpha-D-Glucose 6-phosphate <=> beta-D-Glucose 6-phosphate (R02739, EC 5.3.1.9). Catalysed by glucose-6-phosphate isomerase: Pgi.

Glycolysis (Embden-Meyerhof pathway), glucose => pyruvate (module M00001, complete in this genome):
(1) alpha-D-Glucose => alpha-D-Glucose 6-phosphate. ATP + alpha-D-Glucose <=> ADP + alpha-D-Glucose 6-phosphate (R01786, EC 2.7.1.1). Catalysed by hexokinase: Hex-A (107263084), 107265122. Alternatively: alpha-D-Glucose + ADP <=> alpha-D-Glucose 6-phosphate + AMP (R09085, EC 2.7.1.147). Catalysed by ADP-dependent glucokinase: 107264328.
(2) alpha-D-Glucose 6-phosphate <=> D-Fructose 6-phosphate. Reaction R13199 (Pgi), as in step 9 of module M00004.
(3) D-Fructose 6-phosphate => D-Fructose 1,6-bisphosphate. ATP + D-Fructose 6-phosphate <=> ADP + D-Fructose 1,6-bisphosphate (R00756, EC 2.7.1.11). Catalysed by 6-phosphofructokinase 1: Pfk (107263982).
(4) D-Fructose 1,6-bisphosphate <=> Glycerone phosphate + D-Glyceraldehyde 3-phosphate (R01068, EC 4.1.2.13). Catalysed by fructose-bisphosphate aldolase, class I: Ald1 (107266804), 107266808.
(5) Glycerone phosphate <=> D-Glyceraldehyde 3-phosphate. D-Glyceraldehyde 3-phosphate <=> Glycerone phosphate (R01015, EC 5.3.1.1). Catalysed by triosephosphate isomerase (TIM): Tpi (107270601).
(6) D-Glyceraldehyde 3-phosphate <=> 3-Phospho-D-glyceroyl phosphate. D-Glyceraldehyde 3-phosphate + Orthophosphate + NAD+ <=> 3-Phospho-D-glyceroyl phosphate + NADH + H+ (R01061, EC 1.2.1.12). Catalysed by glyceraldehyde 3-phosphate dehydrogenase (phosphorylating): 107274491, 107274492.
(7) 3-Phospho-D-glyceroyl phosphate <=> 3-Phospho-D-glycerate. ATP + 3-Phospho-D-glycerate <=> ADP + 3-Phospho-D-glyceroyl phosphate (R01512, EC 2.7.2.3). Catalysed by phosphoglycerate kinase: Pgk (107263576).
(8) 3-Phospho-D-glycerate <=> 2-Phospho-D-glycerate. 2-Phospho-D-glycerate <=> 3-Phospho-D-glycerate (R01518, EC 5.4.2.11). Catalysed by 2,3-bisphosphoglycerate-dependent phosphoglycerate mutase: Pglym78 (107265472).
(9) 2-Phospho-D-glycerate <=> Phosphoenolpyruvate. 2-Phospho-D-glycerate <=> Phosphoenolpyruvate + H2O (R00658, EC 4.2.1.11). Catalysed by enolase 1/2/3: Eno (107266681), 107273407.
(10) Phosphoenolpyruvate => Pyruvate. ATP + Pyruvate <=> ADP + Phosphoenolpyruvate (R00200, EC 2.7.1.40). Catalysed by pyruvate kinase: 107265101, 107265411.

Citrate cycle (TCA cycle, Krebs cycle) (module M00009, complete in this genome):
(1) Acetyl-CoA + Oxaloacetate <=> Citrate. Citrate + CoA <=> Acetyl-CoA + H2O + Oxaloacetate (R00351, EC 2.3.3.1). Catalysed by citrate synthase: 107266584, kdn (107270028).
(2) Citrate => Isocitrate. Citrate <=> cis-Aconitate + H2O (R01325, EC 4.2.1.3). Catalysed by aconitate hydratase: 107265666, 107269482. Then: Isocitrate <=> cis-Aconitate + H2O (R01900, EC 4.2.1.3). Catalysed by aconitate hydratase: 107265666, 107269482. Alternatively: Citrate <=> Isocitrate (R01324, EC 4.2.1.3). Catalysed by aconitate hydratase: 107265666, 107269482.
(3) Isocitrate => 2-Oxoglutarate. Isocitrate + NADP+ <=> Oxalosuccinate + NADPH + H+ (R01899, EC 1.1.1.42). Catalysed by isocitrate dehydrogenase: Idh (107273539). Then: Oxalosuccinate <=> 2-Oxoglutarate + CO2 (R00268, EC 1.1.1.42). Catalysed by isocitrate dehydrogenase: Idh. Alternatively: Isocitrate + NADP+ <=> 2-Oxoglutarate + CO2 + NADPH + H+ (R00267, EC 1.1.1.42). Catalysed by isocitrate dehydrogenase: Idh. Alternatively: Isocitrate + NAD+ <=> 2-Oxoglutarate + CO2 + NADH + H+ (R00709, EC 1.1.1.41). Catalysed by isocitrate dehydrogenase (NAD+): Idh3a (107265711), Idh3b (107268668), Idh3g (107270059).
(4) 2-Oxoglutarate + Enzyme N6-(lipoyl)lysine => [Dihydrolipoyllysine-residue succinyltransferase] S-succinyldihydrolipoyllysine. 2-Oxoglutarate + Thiamin diphosphate <=> 3-Carboxy-1-hydroxypropyl-ThPP + CO2 (R00621, EC 1.2.4.2). Catalysed by 2-oxoglutarate dehydrogenase E1 component: 107264191, Nc73EF (107271883). Then: 3-Carboxy-1-hydroxypropyl-ThPP + Enzyme N6-(lipoyl)lysine <=> [Dihydrolipoyllysine-residue succinyltransferase] S-succinyldihydrolipoyllysine + Thiamin diphosphate (R03316, EC 1.2.4.2). Catalysed by 2-oxoglutarate dehydrogenase E1 component: 107264191, Nc73EF. Alternatively: 2-Oxoglutarate + Enzyme N6-(lipoyl)lysine <=> [Dihydrolipoyllysine-residue succinyltransferase] S-succinyldihydrolipoyllysine + CO2 (R01700, EC 1.2.4.2). Catalysed by 2-oxoglutarate dehydrogenase E1 component: 107264191, Nc73EF.
(5) [Dihydrolipoyllysine-residue succinyltransferase] S-succinyldihydrolipoyllysine => Succinyl-CoA + Enzyme N6-(dihydrolipoyl)lysine. Succinyl-CoA + Enzyme N6-(dihydrolipoyl)lysine <=> CoA + [Dihydrolipoyllysine-residue succinyltransferase] S-succinyldihydrolipoyllysine (R02570, EC 2.3.1.61). Catalysed by 2-oxoglutarate dehydrogenase E2 component (dihydrolipoamide succinyltransferase): 107262794.
(6) Enzyme N6-(dihydrolipoyl)lysine => Enzyme N6-(lipoyl)lysine. Enzyme N6-(dihydrolipoyl)lysine + NAD+ <=> Enzyme N6-(lipoyl)lysine + NADH + H+ (R07618, EC 1.8.1.4). Catalysed by dihydrolipoyl dehydrogenase: 107273817.
(7) Succinyl-CoA <=> Succinate. GTP + Succinate + CoA <=> GDP + Orthophosphate + Succinyl-CoA (R00432, EC 6.2.1.4). Catalysed by succinyl-CoA synthetase alpha subunit: Scsalpha1 (107265065); succinyl-CoA synthetase beta subunit: ScsbetaG (107269903), ScsbetaA (107274790). Alternatively: ITP + Succinate + CoA <=> IDP + Orthophosphate + Succinyl-CoA (R00727, EC 6.2.1.4). Catalysed by succinyl-CoA synthetase alpha subunit: Scsalpha1; succinyl-CoA synthetase beta subunit: ScsbetaG, ScsbetaA.
(8) Succinate <=> Fumarate. Quinone + Succinate <=> Hydroquinone + Fumarate (R02164, EC 1.3.5.1). Catalysed by succinate dehydrogenase (ubiquinone) flavoprotein subunit: 107267083, SdhA (107267091); succinate dehydrogenase (ubiquinone) iron-sulfur subunit: 107268770, SdhB (107269196); succinate dehydrogenase (ubiquinone) cytochrome b560 subunit: SdhC (107274939); succinate dehydrogenase (ubiquinone) membrane anchor subunit: SdhD (107274833).
(9) Fumarate <=> (S)-Malate. (S)-Malate <=> Fumarate + H2O (R01082, EC 4.2.1.2). Catalysed by fumarate hydratase, class II: 107264283.
(10) (S)-Malate <=> Oxaloacetate. (S)-Malate + NAD+ <=> Oxaloacetate + NADH + H+ (R00342, EC 1.1.1.37). Catalysed by malate dehydrogenase: Mdh1 (107266027), 107272226; malate dehydrogenase: 107263210, Mdh2 (107266742), 107267596, 107275085.

Malonate semialdehyde pathway, propanoyl-CoA => acetyl-CoA (module M00013, complete in this genome):
(1) Propanoyl-CoA => Propenoyl-CoA. Electron-transferring flavoprotein + Propanoyl-CoA <=> Reduced electron-transferring flavoprotein + Propenoyl-CoA (R04432, EC 1.3.8.1). Catalysed by butyryl-CoA dehydrogenase: Arc42 (107266651). Alternatively: Propanoyl-CoA + Oxygen <=> Propenoyl-CoA + Hydrogen peroxide (R12356, EC 1.3.3.6). Catalysed by acyl-CoA oxidase: ACOX1 (107264120), Acox3 (107271152), 107271554.
(2) Propenoyl-CoA => 3-Hydroxypropionyl-CoA. 3-Hydroxypropionyl-CoA <=> Propenoyl-CoA + H2O (R03045, EC 4.2.1.17). Catalysed by enoyl-CoA hydratase: Echs1 (107273840).
(3) 3-Hydroxypropionyl-CoA => 3-Hydroxypropanoate. 3-Hydroxypropanoate + CoA <=> 3-Hydroxypropionyl-CoA + H2O (R03158, EC 3.1.2.4). Catalysed by 3-hydroxyisobutyryl-CoA hydrolase: Hibch (107265467).
(4) 3-Hydroxypropanoate => 3-Oxopropanoate. 3-Hydroxypropanoate + NAD+ <=> 3-Oxopropanoate + NADH + H+ (R01608, EC 1.1.1.59). Catalysed by 3-hydroxyisobutyrate/3-hydroxypropionate dehydrogenase: 107273564.
(5) 3-Oxopropanoate => Acetyl-CoA. 3-Oxopropanoate + CoA + NAD+ <=> Acetyl-CoA + CO2 + NADH + H+ (R00705, EC 1.2.1.18, 1.2.1.27). Catalysed by malonate-semialdehyde dehydrogenase (acetylating) / methylmalonate-semialdehyde dehydrogenase: 107264201. Alternatively: 3-Oxopropanoate + CoA + NADP+ <=> Acetyl-CoA + CO2 + NADPH + H+ (R00706, EC 1.2.1.18). Catalysed by malonate-semialdehyde dehydrogenase (acetylating) / methylmalonate-semialdehyde dehydrogenase: 107264201.

Glycine cleavage system (module M00621, complete in this genome):
(1) Glycine + Lipoylprotein <=> [Protein]-S8-aminomethyldihydrolipoyllysine + CO2 (R03425, EC 1.4.4.2). Catalysed by glycine cleavage system P protein (glycine dehydrogenase): 107270609.
(2) [Protein]-S8-aminomethyldihydrolipoyllysine + Tetrahydrofolate <=> Dihydrolipoylprotein + 5,10-Methylenetetrahydrofolate + Ammonia (R04125, EC 2.1.2.10). Catalysed by glycine cleavage system T protein (aminomethyltransferase): 107268038.
(3) Dihydrolipoylprotein => Lipoylprotein. Dihydrolipoylprotein + NAD+ <=> Lipoylprotein + NADH + H+ (R03815, EC 1.8.1.4). Catalysed by dihydrolipoyl dehydrogenase: 107273817.
(4) From the substrate of step 2: Glycine + Tetrahydrofolate => Ammonia + 5,10-Methylenetetrahydrofolate. Glycine + Tetrahydrofolate + NAD+ <=> 5,10-Methylenetetrahydrofolate + Ammonia + CO2 + NADH + H+ (R01221, EC 1.4.1.27). Catalysed by glycine cleavage system P protein (glycine dehydrogenase): 107270609; dihydrolipoyl dehydrogenase: 107273817; glycine cleavage system T protein (aminomethyltransferase): 107268038; glycine cleavage system H protein: ppl (107269201).

Serine biosynthesis, glycerate-3P => serine (module M00020, complete in this genome):
(1) 3-Phospho-D-glycerate => 3-Phosphonooxypyruvate. 3-Phospho-D-glycerate + NAD+ <=> 3-Phosphonooxypyruvate + NADH + H+ (R01513, EC 1.1.1.95). Catalysed by D-3-phosphoglycerate dehydrogenase / 2-oxoglutarate reductase: 107270585.
(2) 3-Phosphonooxypyruvate => O-Phospho-L-serine. O-Phospho-L-serine + 2-Oxoglutarate <=> 3-Phosphonooxypyruvate + L-Glutamate (R04173, EC 2.6.1.52). Catalysed by phosphoserine aminotransferase: 107265205.
(3) O-Phospho-L-serine => L-Serine. O-Phospho-L-serine + H2O <=> L-Serine + Orthophosphate (R00582, EC 3.1.3.3). Catalysed by phosphoserine phosphatase: aay (107270299).

Reductive pentose phosphate cycle (Calvin cycle) (module M00165, partly present):
(1) CO2 + D-Ribulose 1,5-bisphosphate => 3-Phospho-D-glycerate. Reaction R00024. No gene is listed for this step.
(2) 3-Phospho-D-glycerate <=> 3-Phospho-D-glyceroyl phosphate. Reaction R01512 (Pgk), as in step 7 of module M00001.
(3) 3-Phospho-D-glyceroyl phosphate <=> D-Glyceraldehyde 3-phosphate. Reaction R01061 (107274491, 107274492), as in step 6 of module M00001.
(4) D-Glyceraldehyde 3-phosphate <=> Glycerone phosphate. Reaction R01015 (Tpi), as in step 5 of module M00001.
(5) D-Glyceraldehyde 3-phosphate + Glycerone phosphate <=> D-Fructose 1,6-bisphosphate. Reaction R01068 (Ald1, 107266808), as in step 4 of module M00001.
(6) D-Fructose 1,6-bisphosphate => D-Fructose 6-phosphate. D-Fructose 1,6-bisphosphate + H2O <=> D-Fructose 6-phosphate + Orthophosphate (R00762, EC 3.1.3.11). Catalysed by fructose-1,6-bisphosphatase I: fbp (107264907).
(7) D-Fructose 6-phosphate + D-Glyceraldehyde 3-phosphate <=> D-Erythrose 4-phosphate + D-Xylulose 5-phosphate. Reaction R01067 (107269826), as in step 8 of module M00004.
(8) D-Erythrose 4-phosphate + Glycerone phosphate => Sedoheptulose 1,7-bisphosphate. Sedoheptulose 1,7-bisphosphate <=> Glycerone phosphate + D-Erythrose 4-phosphate (R01829, EC 4.1.2.13). Catalysed by fructose-bisphosphate aldolase, class I: Ald1, 107266808.
(9) From the product of step 7: D-Erythrose 4-phosphate + D-Fructose 6-phosphate <=> Sedoheptulose 7-phosphate + D-Glyceraldehyde 3-phosphate. Reaction R08575 (Taldo), as in step 7 of module M00004.
(10) From the product of step 8: Sedoheptulose 1,7-bisphosphate => Sedoheptulose 7-phosphate. Reaction R01845. No gene is listed for this step.
(11) Sedoheptulose 7-phosphate + D-Glyceraldehyde 3-phosphate <=> D-Ribose 5-phosphate + D-Xylulose 5-phosphate. Reaction R01641 (107269826), as in step 6 of module M00004.
(12) D-Ribose 5-phosphate <=> D-Ribulose 5-phosphate. Reaction R01056 (Rpi), as in step 5 of module M00004.
(13) From the product of step 11: D-Xylulose 5-phosphate <=> D-Ribulose 5-phosphate. Reaction R01529 (Rpe), as in step 4 of module M00004.
(14) D-Ribulose 5-phosphate => D-Ribulose 1,5-bisphosphate. Reaction R01523. No gene is listed for this step.

Photorespiration (module M00532, partly present):
(1) D-Ribulose 1,5-bisphosphate => 2-Phosphoglycolate + 3-Phospho-D-glycerate. Reaction R03140. No gene is listed for this step.
(2) 2-Phosphoglycolate => Glycolate. 2-Phosphoglycolate + H2O <=> Glycolate + Orthophosphate (R01334, EC 3.1.3.18). Catalysed by phosphoglycolate phosphatase: 107270272.
(3) Glycolate + Oxygen <=> Glyoxylate + Hydrogen peroxide (R00475, EC 1.1.3.15). Catalysed by (S)-2-hydroxy-acid oxidase: Hao (107271084).
(4) Hydrogen peroxide => Oxygen. 2 Hydrogen peroxide <=> Oxygen + 2 H2O (R00009, EC 1.11.1.6). Catalysed by catalase: Cat (107272249).
(5) From the product of step 3: Glyoxylate + L-Glutamate => 2-Oxoglutarate + Glycine. Glycine + 2-Oxoglutarate <=> Glyoxylate + L-Glutamate (R00372, EC 2.6.1.44). Catalysed by alanine-glyoxylate transaminase / (R)-3-amino-2-methylpropionate-pyruvate transaminase: 107267829; alanine-glyoxylate transaminase / serine-glyoxylate transaminase / serine-pyruvate transaminase: Agxt (107269243).
  Alternative to step 5: Glyoxylate => Glycine. L-Alanine + Glyoxylate <=> Pyruvate + Glycine (R00369, EC 2.6.1.44). Catalysed by alanine-glyoxylate transaminase / (R)-3-amino-2-methylpropionate-pyruvate transaminase: 107267829; alanine-glyoxylate transaminase / serine-glyoxylate transaminase / serine-pyruvate transaminase: Agxt.
(6) Glycine => L-Serine. 5,10-Methylenetetrahydrofolate + Glycine + H2O <=> Tetrahydrofolate + L-Serine (R00945, EC 2.1.2.1). Catalysed by glycine hydroxymethyltransferase: Shmt (107264687).
(7) L-Serine + Glyoxylate <=> Hydroxypyruvate + Glycine (R00588, EC 2.6.1.45). Catalysed by alanine-glyoxylate transaminase / serine-glyoxylate transaminase / serine-pyruvate transaminase: Agxt.
(8) Hydroxypyruvate => D-Glycerate. Reaction R01388 or R01392. No gene is listed for this step.
(9) D-Glycerate => 3-Phospho-D-glycerate. Reaction R01514. No gene is listed for this step.
(10) From the product of step 7: Glycine => Ammonia. Reaction R01221 (107270609, 107273817, 107268038, ppl), as in step 4 of module M00621.

Further reactions:
  Crotonoyl-CoA <=> (S)-3-Hydroxybutanoyl-CoA. (S)-3-Hydroxybutanoyl-CoA <=> Crotonoyl-CoA + H2O (R03026, EC 4.2.1.17). Catalysed by enoyl-CoA hydratase: Echs1.
  Acetoacetyl-CoA <=> Acetyl-CoA. 2 Acetyl-CoA <=> CoA + Acetoacetyl-CoA (R00238, EC 2.3.1.9). Catalysed by acetyl-CoA C-acetyltransferase: Acat1 (107269948), Acat2 (107275205).
  Pyruvate => Oxaloacetate. ATP + Pyruvate + HCO3- <=> ADP + Orthophosphate + Oxaloacetate (R00344, EC 6.4.1.1). Catalysed by pyruvate carboxylase: PCB (107264335).
  D-Glycerate => 2-Phospho-D-glycerate. D-Glycerate + ATP <=> 2-Phospho-D-glycerate + ADP (R08572, EC 2.7.1.165). Catalysed by glycerate 2-kinase: 107268857, 107271985.
  Oxaloacetate <=> L-Aspartate. L-Aspartate + 2-Oxoglutarate <=> Oxaloacetate + L-Glutamate (R00355, EC 2.6.1.1). Catalysed by aspartate aminotransferase, cytoplasmic: Got1 (107272050); aspartate aminotransferase, mitochondrial: Got2 (107274243).
  Pyruvate <=> L-Alanine. L-Alanine + 2-Oxoglutarate <=> Pyruvate + L-Glutamate (R00258, EC 2.6.1.2). Catalysed by alanine transaminase: 107267758.
  Acetate => Acetyl-CoA. ATP + Acetate + CoA <=> AMP + Diphosphate + Acetyl-CoA (R00235, EC 6.2.1.1). Catalysed by acetyl-CoA synthetase: AcCoAS (107273405).
  (S)-Malate <=> Pyruvate + CO2. (S)-Malate + NADP+ <=> Pyruvate + CO2 + NADPH + H+ (R00216, EC 1.1.1.40). Catalysed by malate dehydrogenase (oxaloacetate-decarboxylating)(NADP+): 107271866.
  D-Ribose 5-phosphate <=> 5-Phospho-alpha-D-ribose 1-diphosphate. ATP + D-Ribose 5-phosphate <=> AMP + 5-Phospho-alpha-D-ribose 1-diphosphate (R01049, EC 2.7.6.1). Catalysed by ribose-phosphate pyrophosphokinase: Prps (107269214).
  2-Oxoglutarate <=> L-Glutamate. L-Glutamate + NADP+ + H2O <=> 2-Oxoglutarate + Ammonia + NADPH + H+ (R00248, EC 1.4.1.3). Catalysed by glutamate dehydrogenase (NAD(P)+): 107262715, 107262716.
  Pyruvate => Acetyl-CoA. Pyruvate + CoA + NAD+ <=> Acetyl-CoA + CO2 + NADH + H+ (R00209, EC 1.2.1.104). Catalysed by pyruvate dehydrogenase E1 component subunit alpha: 107265154; pyruvate dehydrogenase E1 component subunit beta: Pdhb (107271181); dihydrolipoyl dehydrogenase: 107273817; pyruvate dehydrogenase E2 component (dihydrolipoyllysine-residue acetyltransferase): muc (107269294), 107270250.
  Butanoyl-CoA => Crotonoyl-CoA. Butanoyl-CoA + FAD <=> FADH2 + Crotonoyl-CoA (R01175, EC 1.3.3.6, 1.3.8.1). Catalysed by acyl-CoA oxidase: ACOX1, Acox3, 107271554; butyryl-CoA dehydrogenase: Arc42.
  2-Oxoglutarate => Succinyl-CoA. 2-Oxoglutarate + CoA + NAD+ <=> Succinyl-CoA + CO2 + NADH + H+ (R08549, EC 1.2.1.105). Catalysed by 2-oxoglutarate dehydrogenase E1 component: 107264191, Nc73EF; dihydrolipoyl dehydrogenase: 107273817; 2-oxoglutarate dehydrogenase E2 component (dihydrolipoamide succinyltransferase): 107262794.
  alpha-D-Glucose 6-phosphate <=> beta-D-Fructose 6-phosphate (R02740, EC 5.3.1.9). Catalysed by glucose-6-phosphate isomerase: Pgi.
  L-Serine => Ammonia + Pyruvate. L-Serine <=> Pyruvate + Ammonia (R00220, EC 4.3.1.19). Catalysed by threonine dehydratase: Srr (107265898).
  Formaldehyde => Formate. S-Formylglutathione + H2O <=> Formate + Glutathione (R00527, EC 3.1.2.12). Catalysed by S-formylglutathione hydrolase: 107274246.
  Formaldehyde => Formate. S-(Hydroxymethyl)glutathione + NAD+ <=> S-Formylglutathione + NADH + H+ (R06983, EC 1.1.1.284). Catalysed by S-(hydroxymethyl)glutathione dehydrogenase / alcohol dehydrogenase: Fdh (107265063).
  D-Glucono-1,5-lactone => D-Gluconic acid. D-Glucono-1,5-lactone + H2O <=> D-Gluconic acid (R01519, EC 3.1.1.17). Catalysed by gluconolactonase: 107270557.

Modules complete in this genome:
  Serine biosynthesis, glycerate-3P => serine (M00020)
  Citrate cycle, first carbon oxidation, oxaloacetate => 2-oxoglutarate (M00010)
  Citrate cycle, second carbon oxidation, 2-oxoglutarate => oxaloacetate (M00011)
  Glycolysis, core module involving three-carbon compounds (M00002)
  Pentose phosphate pathway (Pentose phosphate cycle) (M00004)
  PRPP biosynthesis, ribose-5P => PRPP (M00005)
  Pentose phosphate pathway, oxidative phase, glucose-6P => ribulose-5P (M00006)
  Glycolysis (Embden-Meyerhof pathway), glucose => pyruvate (M00001)
  Pentose phosphate pathway, non-oxidative phase, fructose-6P => ribose-5P (M00007)
  Citrate cycle (TCA cycle, Krebs cycle) (M00009)
  Malonate semialdehyde pathway, propanoyl-CoA => acetyl-CoA (M00013)
  Glycine cleavage system (M00621)
  Pyruvate oxidation, pyruvate => acetyl-CoA (M00307)
